One subsystem of AGORA2 Campylobacter jejuni subsp jejuni NCTC 11168 BN148, a genome-scale metabolic model of Campylobacter jejuni subsp jejuni NCTC 11168 BN148, version 2.01: 7 reactions and 10 genes.

1. Formate Dehydrogenase, EC 1.2.1.2
   Formate + NAD+ → CO2 + NADH  (cytosol)
   Genes: BN148_RS07505

2. Formamide hydro-lyase
   Formamide ⇌ hydrogen cyanide + H2O  (cytosol)
   Genes: BN148_RS02390 or BN148_RS02395

3. Glycolaldehyde dehydrogenase, EC 1.2.1.21
   glycolaldehyde + H2O + NAD+ ⇌ glycolate + 2 H+ + NADH  (cytosol)
   Genes: BN148_RS08650 or BN148_RS02430

4. Glycolate oxidase, EC 1.1.3.15
   glycolate + O2 → glyoxylate + Hydrogen peroxide  (cytosol)
   Genes: BN148_RS06035

5. Glyoxylate Oxidase
   glyoxylate + H2O + NAD+ → 2 H+ + NADH + oxalate(2-)  (cytosol)
   Genes: WP_002864165.1 or WP_002864164.1

6. Glyoxylate:NADP+ oxidoreductase (CoA-oxalylating)
   CoA + glyoxylate + NADP+ ⇌ NADPH + oxalyl-CoA  (cytosol)
   Genes: WP_002803271.1 or WP_002851535.1

7. (S)-2-Hydroxy-acid:oxygen 2-oxidoreductase
   O2 + (S)-2-Hydroxy acid ⇌ 2-Oxocarboxylate + Hydrogen peroxide  (cytosol)
   Genes: BN148_RS06035

Subsystem: Glyoxylate and dicarboxylate metabolism